One subsystem of The Consensus Genome-Scale Metabolic Model of Yeast (hongzhonglu/digital_cell_course), a genome-scale metabolic model of Saccharomyces cerevisiae S288C: 10 reactions and 10 genes.

- 2-dehydropantoate + H+ + NADPH -> (R)-pantoate + NADP(+) in the cytoplasm. 2-dehydropantoate 2-reductase (EC 1.1.1.169), encoded by PAN5 [YHR063C].
- (R)-pantoate + ATP + beta-alanine -> (R)-pantothenate + AMP + diphosphate + H+ in the cytoplasm. pantothenate synthase (EC 6.3.2.1), encoded by PAN6 [YIL145C].
- (R)-pantothenate + ATP -> (R)-4'-phosphopantothenic acid + ADP + H+ in the cytoplasm. pantothenate kinase (EC 2.7.1.33), encoded by CAB1 [YDR531W].
- (R)-4'-phosphopantothenic acid + CTP + L-cysteine -> CMP + diphosphate + H+ + N-[(R)-4-phosphonopantothenoyl]-L-cysteine in the cytoplasm. phosphopantothenate-cysteine ligase (EC 6.3.2.5), encoded by CAB2 [YIL083C].
- H+ + N-[(R)-4-phosphonopantothenoyl]-L-cysteine -> CO2 + pantetheine 4'-phosphate in the cytoplasm. phosphopantothenoylcysteine decarboxylase (EC 4.1.1.36), encoded by CAB3 [YKL088W] and SIS2 [YKR072C] and VHS3 [YOR054C].
- ATP + H+ + pantetheine 4'-phosphate -> 3'-dephospho-CoA + diphosphate in the cytoplasm. pantetheine-phosphate adenylyltransferase (EC 2.7.7.3), encoded by CAB4 [YGR277C]. PMID 19266201.
- 3'-dephospho-CoA + ATP -> ADP + CoA + H+ in the cytoplasm. dephospho-CoA kinase, encoded by CAB5 [YDR196C].
- 3-methyl-2-oxobutanoate + 5,10-methylenetetrahydrofolate + H2O -> 2-dehydropantoate + THF in the mitochondrion. 3-methyl-2-oxobutanoate hydroxymethyltransferase (EC 2.1.2.11), encoded by ECM31 [YBR176W].
- ATP + H+ + pantetheine 4'-phosphate -> 3'-dephospho-CoA + diphosphate in the mitochondrion. panthetheine-phosphate adenylyltransferase, no gene assigned.
- 3'-dephospho-CoA + ATP -> ADP + CoA + H+ in the mitochondrion. dephospho-CoA kinase (EC 2.7.1.24), encoded by CAB5 [YDR196C].

Genes: PAN5, ECM31, CAB5, CAB4, CAB1, PAN6, CAB2, CAB3, SIS2, VHS3

Subsystem: Pantothenate and coa biosynthesis